AGORA 1.03 Schlesneria paludicola DSM 18645: CoA synthesis
Organism: Schlesneria paludicola DSM 18645
11 reactions and 13 genes.

- apoprotein + Coenzyme A -> acyl carrier protein + proton + adenosine 3,5-bismonophosphate(4-) in the cytosol. acyl-carrier protein synthase (EC 2.7.8.7), encoded by g.24393.CDS.8076 or g.24393.CDS.6878.
- 2-Dehydropantoate <-> 3-methyl-2-oxobutanoate + formaldehyde in the cytosol. 2 dehydropantoate formaldehyde lyase 3 methyl 2 oxobutanoate forming, encoded by g.24393.CDS.6904.
- 3-methyl-2-oxobutanoate + Water + 5,10-Methylenetetrahydrofolate -> 2-Dehydropantoate + 5,6,7,8-Tetrahydrofolate in the cytosol. 3-methyl-2-oxobutanoate hydroxymethyltransferase (EC 2.1.2.11), encoded by 1123242.3.peg.5714.
- 2-Dehydropantoate + proton + Nicotinamide adenine dinucleotide phosphate - reduced <-> Nicotinamide adenine dinucleotide phosphate + (R)-Pantoate in the cytosol. 2 dehydropantoate 2 reductase, encoded by g.24393.CDS.2199.
- beta-alanine + ATP + (R)-Pantoate -> AMP + proton + (R)-Pantothenate + Diphosphate in the cytosol. pantothenate synthase (EC 6.3.2.1), encoded by 1123242.3.peg.2503.
- ATP + (R)-Pantothenate -> D-4-Phosphopantothenate + ADP + proton in the cytosol. Pantothenate Kinase (EC 2.7.1.33), encoded by 1123242.3.peg.5734.
- D-4-Phosphopantothenate + ATP + L-cysteine -> N-((R)-4-Phosphopantothenoyl)-L-cysteine + AMP + proton + Diphosphate in the cytosol. Phosphopantothenate-Cysteine Ligase (EC 6.3.2, 6.3.2.5), encoded by 1123242.3.peg.3169 or 1123242.3.peg.3170.
- N-((R)-4-Phosphopantothenoyl)-L-cysteine + proton -> carbon dioxide + Pantetheine 4-phosphate in the cytosol. Phosphopantothenoylcysteine Decarboxylase (EC 4.1.1.36), encoded by 1123242.3.peg.3169 or 1123242.3.peg.3170.
- ATP + proton + Pantetheine 4-phosphate -> Dephospho-CoA + Diphosphate in the cytosol. Phosphopantetheine Adenylyltransferase (Ec 2.7.7.3), encoded by 1123242.3.peg.6592.
- ATP + Dephospho-CoA -> ADP + Coenzyme A + proton in the cytosol. Dephospho Coenzyme A Kinase (EC 2.7.1.24), encoded by 1123242.3.peg.3183.
- D-4-Phosphopantothenate + CTP + L-cysteine -> N-((R)-4-Phosphopantothenoyl)-L-cysteine + CMP + proton + Diphosphate in the cytosol. (R)-4-Phosphopantothenate:L-Cysteine Ligase Ec:6.3.2.5, encoded by g.24393.CDS.3054 or g.24393.CDS.3690.